Streptococcus pneumoniae D39 Genome-Scale Metabolic Model (khoa-yelo/StrPne): Nucleotide Salvage Pathway
Organism: Streptococcus pneumoniae D39
50 reactions and 27 genes.
The model file names no subsystems; reactions are grouped by the subsystem or pathway that their identifiers have in BiGG, VMH, KEGG or MetaCyc, so a group may be only a fragment of its pathway.

- ADPribose + H2O => AMP + 2 H+ + alpha-D-Ribose 5-phosphate in the cytosol. ADP-ribose pyrophosphatase (EC 3.6.1.13), encoded by SPD_0875.
- dITP + H2O => dIMP + H+ + Diphosphate in the cytosol. XTP/dITP diphosphohydrolase (EC 3.6.1.66), encoded by SPD_1660.
- ATP + GDP <=> ADP + GTP in the cytosol. nucleoside diphosphate kinase (EC 2.7.4.6), encoded by SPD_1757.
- GDP + H+ + Phosphoenolpyruvate => GTP + Pyruvate in the cytosol. pyruvate kinase (EC 2.7.1.40), encoded by SPD_0790.
- 2 Flavodoxin reduced + GTP + 2 H+ => dGTP + 2 flavodoxin semi oxidized + H2O in the cytosol. ribonucleoside-triphosphate reductase (GTP) (flavodoxin) (EC 1.17.4.2), encoded by SPD_0187.
- ATP + dGDP <=> ADP + dGTP in the cytosol. nucleoside diphosphate kinase (EC 2.7.4.6), encoded by SPD_1757.
- Reduced thioredoxin + GDP => dGDP + Oxidized thioredoxin + H2O in the cytosol. ribonucleoside-diphosphate reductase (EC 1.17.4.1), encoded by SPD_1042 and SPD_1043.
- dGMP + ATP <=> ADP + dGDP in the cytosol. guanylate kinase (EC 2.7.4.8), encoded by SPD_1548.
- XTP + H2O => H+ + Diphosphate + Xanthosine 5'-phosphate in the cytosol. XTP/dITP diphosphohydrolase (EC 3.6.1.66), encoded by SPD_1660.
- H2O + Xanthosine 5'-phosphate => Phosphate + Xanthosine in the cytosol. 5 nucleotidase XMP (EC 3.1.3.5), no gene assigned.
- Xanthosine + Phosphate <=> Xanthine + alpha-D-Ribose 1-phosphate in the cytosol. purine-nucleoside phosphorylase (EC 2.4.2.1), encoded by SPD_0726 or SPD_0730.
- Guanosine + Phosphate <=> Guanine + alpha-D-Ribose 1-phosphate in the cytosol. purine-nucleoside phosphorylase (EC 2.4.2.1), encoded by SPD_0726 or SPD_0730.
- Deoxyguanosine + Phosphate <=> 2-Deoxy-D-ribose 1-phosphate + Guanine in the cytosol. purine-nucleoside phosphorylase (EC 2.4.2.1), encoded by SPD_0726 or SPD_0730.
- Deoxyadenosine + Phosphate <=> 2-Deoxy-D-ribose 1-phosphate + Adenine in the cytosol. purine-nucleoside phosphorylase (EC 2.4.2.1), encoded by SPD_0726 or SPD_0730.
- Deoxyinosine + Phosphate <=> 2-Deoxy-D-ribose 1-phosphate + Hypoxanthine in the cytosol. purine-nucleoside phosphorylase (EC 2.4.2.1), encoded by SPD_0726 or SPD_0730.
- Deoxyuridine + Phosphate <=> 2-Deoxy-D-ribose 1-phosphate + Uracil in the cytosol. deoxyuridine phosphorylase (EC 2.4.2.2, 2.4.2.1), encoded by SPD_0736 or SPD_0726 or SPD_0730.
- Uracil + 5-Phospho-alpha-D-ribose 1-diphosphate => Diphosphate + UMP in the cytosol. uracil phosphoribosyltransferase (EC 2.4.2.9), encoded by SPD_0649 or SPD_1134.
- ATP + UMP <=> ADP + UDP in the cytosol. cytidylate kinase (EC 2.7.4.14, 2.7.4.22), encoded by SPD_1428 or SPD_0834.
- Hypoxanthine + 5-Phospho-alpha-D-ribose 1-diphosphate => IMP + Diphosphate in the cytosol. hypoxanthine phosphoribosyltransferase (EC 2.4.2.8), encoded by SPD_0012.
- Inosine + Phosphate <=> Hypoxanthine + alpha-D-Ribose 1-phosphate in the cytosol. purine-nucleoside phosphorylase (EC 2.4.2.1), encoded by SPD_0726 or SPD_0730.
- Adenosine + Phosphate <=> Adenine + alpha-D-Ribose 1-phosphate in the cytosol. purine-nucleoside phosphorylase (EC 2.4.2.1), encoded by SPD_0726 or SPD_0730.
- Adenine + 5-Phospho-alpha-D-ribose 1-diphosphate => AMP + Diphosphate in the cytosol. adenine phosphoribosyltransferase (EC 2.4.2.7), encoded by SPD_1407.
- Guanine + 5-Phospho-alpha-D-ribose 1-diphosphate => GMP + Diphosphate in the cytosol. xanthine phosphoribosyltransferase (EC 2.4.2.22, 2.4.2.8, 2.4.2.7), encoded by SPD_1628 or SPD_0012 or SPD_1407.
- 5-Phospho-alpha-D-ribose 1-diphosphate + Xanthine => Diphosphate + Xanthosine 5'-phosphate in the cytosol. hypoxanthine phosphoribosyltransferase (EC 2.4.2.8, 2.4.2.22), encoded by SPD_0012 or SPD_1628.
- H2O + NAD+ + Xanthine => H+ + NADH + Urate in the cytosol. xanthine dehydrogenase (EC 1.17.1.4), no gene assigned.
- AMP + ATP <=> 2 ADP in the cytosol. adenylate kinase (EC 2.7.4.3), encoded by SPD_0214.
- dAMP + ATP <=> ADP + dADP in the cytosol. adenylate kinase (EC 2.7.4.3), encoded by SPD_0214.
- ATP + dADP <=> ADP + dATP in the cytosol. nucleoside diphosphate kinase (EC 2.7.4.6), encoded by SPD_1757.
- ADP + Reduced thioredoxin => dADP + H2O + Oxidized thioredoxin in the cytosol. ribonucleoside-diphosphate reductase (EC 1.17.4.1), encoded by SPD_1042 and SPD_1043.
- ATP + UDP <=> ADP + UTP in the cytosol. nucleoside diphosphate kinase (EC 2.7.4.6), encoded by SPD_1757.
- Reduced thioredoxin + UTP => dUTP + H2O + Oxidized thioredoxin in the cytosol. ribonucleoside-triphosphate reductase (EC 1.17.4.2), encoded by SPD_0187.
- dUDP + ATP <=> dUTP + ADP in the cytosol. nucleoside diphosphate kinase (EC 2.7.4.6), encoded by SPD_1757.
- dUTP + H2O => dUMP + H+ + Diphosphate in the cytosol. dUTP pyrophosphatase (EC 3.6.1.23), encoded by SPD_0027.
- ATP + dUMP <=> ADP + dUDP in the cytosol. dTMP kinase (EC 2.7.4.9), encoded by SPD_0825.
- dUMP + 5,10-Methylenetetrahydrofolate => 7,8-Dihydrofolate + dTMP in the cytosol. thymidylate synthase (EC 2.1.1.45), encoded by SPD_0581.
- ATP + dTMP <=> ADP + dTDP in the cytosol. dTMP kinase (EC 2.7.4.9), encoded by SPD_0825.
- dTDP + ATP <=> dTTP + ADP in the cytosol. nucleoside diphosphate kinase (EC 2.7.4.6), encoded by SPD_1757.
- Cytidine + H+ + H2O => Ammonium + Uridine in the cytosol. cytidine deaminase (EC 3.5.4.5), encoded by SPD_0738 or SPD_1164.
- Uridine + ATP => ADP + H+ + UMP in the cytosol. uridine kinase (EC 2.7.1.48), encoded by SPD_1068.
- ATP + CMP <=> ADP + CDP in the cytosol. cytidylate kinase (EC 2.7.4.14), encoded by SPD_1428.
- CDP + ATP <=> ADP + CTP in the cytosol. nucleoside diphosphate kinase (EC 2.7.4.6), encoded by SPD_1757.
- CTP + Reduced thioredoxin => dCTP + H2O + Oxidized thioredoxin in the cytosol. ribonucleoside-triphosphate reductase (EC 1.17.4.2), encoded by SPD_0187.
- dCDP + ATP <=> dCTP + ADP in the cytosol. nucleoside diphosphate kinase (EC 2.7.4.6), encoded by SPD_1757.
- CDP + Reduced thioredoxin => dCDP + H2O + Oxidized thioredoxin in the cytosol. ribonucleoside-diphosphate reductase (EC 1.17.4.1), encoded by SPD_1042 and SPD_1043.
- dCMP + ATP <=> ADP + dCDP in the cytosol. cytidylate kinase (EC 2.7.4.14), encoded by SPD_1428.
- Deoxycytidine + H+ + H2O => Deoxyuridine + Ammonium in the cytosol. cytidine deaminase (EC 3.5.4.5), encoded by SPD_0738 or SPD_1164.
- ATP + Deoxyuridine => ADP + dUMP + H+ in the cytosol. thymidine kinase (EC 2.7.1.21), encoded by SPD_0904.
- Thymidine + ATP => dTMP + ADP + H+ in the cytosol. thymidine kinase (EC 2.7.1.21), encoded by SPD_0904.
- Reduced thioredoxin + UDP => dUDP + H2O + Oxidized thioredoxin in the cytosol. ribonucleoside-diphosphate reductase (EC 1.17.4.1), encoded by SPD_1042 and SPD_1043.
- Nicotinate D-ribonucleotide + ATP + H+ <=> Deamino-NAD+ + Diphosphate in the cytosol. nicotinate-nucleotide adenylyltransferase (EC 2.7.7.18), encoded by SPD_1557.

Genes: SPD_0875, SPD_1660, SPD_1757, SPD_0790, SPD_0187, SPD_1042, SPD_1043, SPD_0012, SPD_1548, SPD_0726, SPD_0730, SPD_1628, SPD_1407, SPD_0214, SPD_1428, SPD_0834, SPD_1068, SPD_0649, SPD_1134, SPD_0738, SPD_1164, SPD_0027, SPD_0736, SPD_0825, SPD_0904, SPD_0581, SPD_1557